Atrazine degradation in Rhodotorula toruloides NP11
Subsystem of Rhodosporidium toruloides-GEM_v1.3.0 (SysBioChalmers/MESBcourse), a genome-scale metabolic model of Rhodotorula toruloides NP11. It holds 4 reactions and 2 genes.
The model file names no subsystems; reactions are grouped by the subsystem or pathway that their identifiers have in BiGG, VMH, KEGG or MetaCyc, so a group may be only a fragment of its pathway.

1. urea carboxylase (r_1075_EXP_1), EC 3.5.1.54, 6.3.4.6
   0.176168 prot_M7XNE0 + ATP + bicarbonate + urea -> ADP + H+ + phosphate + urea-1-carboxylic acid  (cytoplasm)
   Genes: RHTO_01350
   Note: Included by getModelFromHomology

2. allophanate hydrolase (r_0191_EXP_1), EC 3.5.1.54, 6.3.4.6
   0.176168 prot_M7XNE0 + 3 H+ + H2O + urea-1-carboxylic acid -> 2 ammonium + 2 CO2  (cytoplasm)
   Genes: RHTO_01350
   Note: Included by getModelFromHomology

3. allophanate hydrolase (r_0191_EXP_2), EC 3.5.1.54, 6.3.4.6
   0.107415 prot_M7WMD7 + 3 H+ + H2O + urea-1-carboxylic acid -> 2 ammonium + 2 CO2  (cytoplasm)
   Genes: RHTO_01732
   Note: Included by getModelFromHomology

4. urea carboxylase (r_1075_EXP_2), EC 3.5.1.54, 6.3.4.6
   0.107415 prot_M7WMD7 + ATP + bicarbonate + urea -> ADP + H+ + phosphate + urea-1-carboxylic acid  (cytoplasm)
   Genes: RHTO_01732
   Note: Included by getModelFromHomology